Cardiolipin Biosynthesis CL(a-13:0/a-25:0/i-12:0/i-22:0)[rac] (SMP0425696)

Organism: Mus musculus
Category: Metabolite Pathway / Metabolic

Description
Cardiolipin (CL) is an important component of the inner mitochondrial membrane where it constitutes about 20% of the total lipid composition. It is essential for the optimal function of numerous enzymes that are involved in mitochondrial energy metabolism (Wikipedia). Cardiolipin biosynthesis occurs mainly in the mitochondria, but there also exists an alternative synthesis route for CDP-diacylglycerol that takes place in the endoplasmic reticulum. This second route may supplement this pathway. All membrane-localized enzymes are coloured dark green in the image. First, dihydroxyacetone phosphate (or glycerone phosphate) from glycolysis is used by the cytosolic enzyme glycerol-3-phosphate dehydrogenase [NAD(+)] to synthesize sn-glycerol 3-phosphate. Second, the mitochondrial outer membrane enzyme glycerol-3-phosphate acyltransferase esterifies an acyl-group to the sn-1 position of sn-glycerol 3-phosphate to form 1-acyl-sn-glycerol 3-phosphate (lysophosphatidic acid or LPA). Third, the enzyme 1-acyl-sn-glycerol-3-phosphate acyltransferase converts LPA into phosphatidic acid (PA or 1,2-diacyl-sn-glycerol 3-phosphate) by esterifying an acyl-group to the sn-2 position of the glycerol backbone. PA is then transferred to the inner mitochondrial membrane to continue cardiolipin synthesis. Fourth, magnesium-dependent phosphatidate cytidylyltransferase catalyzes the conversion of PA into CDP-diacylglycerol. Fifth, CDP-diacylglycerol--glycerol-3-phosphate 3-phosphatidyltransferase synthesizes phosphatidylglycerophosphate (PGP). Sixth, phosphatidylglycerophosphatase and protein-tyrosine phosphatase dephosphorylates PGP to form phosphatidylglycerol (PG). Last, cardiolipin synthase catalyzes the synthesis of cardiolipin by transferring a phosphatidyl group from a second CDP-diacylglycerol to PG. It requires a divalent metal cation cofactor.

References
PMID 3027100, PMID 3755721, PMID 3015943, PMID 1721057, PMID 16682971, PMID 16141072